One subsystem of EMBL GEMs Bacteroides salyersiae WAL 10018 DSM 18765 JCM 12988, a genome-scale metabolic model of Bacteroides salyersiae WAL 10018 DSM 18765 JCM 12988: 7 reactions and 10 genes.
The model file names no subsystems; reactions are grouped by the subsystem or pathway that their identifiers have in BiGG, VMH, KEGG or MetaCyc, so a group may be only a fragment of its pathway.

1. Glutaminase, EC 6.3.5.5
   L-Glutamine + H2O → L-Glutamate + Ammonium  (periplasm)
   Genes: ansB [WP_005928916_1] or RB604_RS12815 [WP_025819600_1]

2. Glutamine synthetase, EC 6.3.1.2
   ATP + L-Glutamate + Ammonium → ADP + L-Glutamine + H+ + Phosphate  (cytosol)
   Genes: RB604_RS09515 [WP_005925048_1] or WP_005931967.1

3. Glutaminase, EC 6.3.5.5
   L-Glutamine + H2O → L-Glutamate + Ammonium  (cytosol)
   Genes: WP_005926544.1 or ansB [WP_005928916_1]

4. Glutamate Decarboxylase, EC 4.1.1.15
   L-Glutamate + H+ → 4-Aminobutanoate + CO2  (cytosol)
   Genes: WP_005926541.1

5. Glutamate dehydrogenase  NAD, EC 1.4.1.4
   L-Glutamate + H2O + NAD+ → 2-Oxoglutarate + H+ + NADH + Ammonium  (cytosol)
   Genes: RB604_RS20425 [WP_005933232_1]

6. Glutamate dehydrogenase (NADP), EC 1.4.1.4
   L-Glutamate + H2O + NADP+ ⇌ 2-Oxoglutarate + H+ + NADPH + Ammonium  (cytosol)
   Genes: RB604_RS20425 [WP_005933232_1] or gdhA [WP_005933243_1]

7. Glutamate synthase (NADPH), EC 1.4.1.13
   2-Oxoglutarate + L-Glutamine + H+ + NADPH → 2 L-Glutamate + NADP+  (cytosol)
   Genes: WP_005923302.1 and RB604_RS12935 [WP_005923305_1]

Subsystem: Glutamate metabolism